Organism: Homo sapiens
Category: Metabolic

Steps
1. NADH + Dihydroxyacetone phosphate + Hydrogen Ion => NAD + Glycerol 3-phosphate; enzyme: Glycerol-3-phosphate dehydrogenase [NAD(+)], cytoplasmic (GPD1)
2. Dihomo-gamma-Linolenoyl-CoA + Glycerol 3-phosphate => Coenzyme A + LPA(20:3(8Z,11Z,14Z)/0:0); enzyme: Glycerol-3-phosphate acyltransferase 1, mitochondrial (GPAM)
3. Docosadienoyl-CoA + LPA(20:3(8Z,11Z,14Z)/0:0) => Coenzyme A + PA(20:3(8Z,11Z,14Z)/22:2(13Z,16Z)); enzyme: 1-acyl-sn-glycerol-3-phosphate acyltransferase alpha (AGPAT1)
4. Water + PA(20:3(8Z,11Z,14Z)/22:2(13Z,16Z)) => DG(20:3(8Z,11Z,14Z)/22:2(13Z,16Z)/0:0) + Phosphate; enzyme: Phosphatidate phosphatase LPIN1 (LPIN1)
5. DG(20:3(8Z,11Z,14Z)/22:2(13Z,16Z)/0:0) + Adrenoyl-CoA => Coenzyme A + TG(20:3(8Z,11Z,14Z)/22:2(13Z,16Z)/22:4(7Z,10Z,13Z,16Z)); enzyme: Diacylglycerol O-acyltransferase 1 (DGAT1)

Linked pathways
Glycolysis via Dihydroxyacetone phosphate

Proteins
Glycerol-3-phosphate acyltransferase 1, mitochondrial (GPAM, Q9HCL2); Glycerol-3-phosphate dehydrogenase [NAD(+)], cytoplasmic (GPD1, P21695); 1-acyl-sn-glycerol-3-phosphate acyltransferase alpha (AGPAT1, Q99943); Diacylglycerol O-acyltransferase 1 (DGAT1, O75907); Phosphatidate phosphatase LPIN1 (LPIN1, Q14693)

Metabolites
Adrenoyl-CoA; Coenzyme A; DG(20:3(8Z,11Z,14Z)/22:2(13Z,16Z)/0:0); Dihomo-gamma-Linolenoyl-CoA; Dihydroxyacetone phosphate; Docosadienoyl-CoA; Glycerol 3-phosphate; Hydrogen Ion; LPA(20:3(8Z,11Z,14Z)/0:0); NAD; NADH; PA(20:3(8Z,11Z,14Z)/22:2(13Z,16Z)); Phosphate; TG(20:3(8Z,11Z,14Z)/22:2(13Z,16Z)/22:4(7Z,10Z,13Z,16Z)); Water

Description
A triglyceride (TG, triacylglycerol, TAG, or triacylglyceride) is an ester derived from glycerol and three fatty acids. Triglycerides are the main constituents of body fat in humans and other animals, as well as vegetable fat. They are also present in the blood to enable the bidirectional transference of adipose fat and blood glucose from the liver, and are a major component of human skin oils. (Wikipedia) De novo biosynthesis of triglycerides is also known as the phosphatidic acid pathway, and it is mainly associated with the liver and adipose tissue. All membrane-localized enzymes are coloured dark green in the image. First, dihydroxyacetone phosphate (or glycerone phosphate) from glycolysis is used by the cytosolic enzyme glycerol-3-phosphate dehydrogenase [NAD(+)] to synthesize sn-glycerol 3-phosphate. Second, the mitochondrial outer membrane enzyme glycerol-3-phosphate acyltransferase esterifies an acyl-group to the sn-1 position of sn-glycerol 3-phosphate to form 1-acyl-sn-glycerol 3-phosphate (lysophosphatidic acid or LPA). The next three steps are localized to the endoplasmic reticulum membrane. The enzyme 1-acyl-sn-glycerol-3-phosphate acyltransferase converts LPA into phosphatidic acid (1,2-diacyl-sn-glycerol 3-phosphate) by esterifying an acyl-group to the sn-2 position of the glycerol backbone. Next, magnesium-dependent phosphatidate phosphatase catalyzes the conversion of phosphatidic acid into diacylglycerol. Last, the enzyme diacylglycerol O-acyltransferase synthesizes triacylglycerol from diacylglycerol and a fatty acyl-CoA.

References
PMID 18238778, PMID 21873652, PMID 16214399, PMID 8944226, PMID 24549054, PMID 7772607, PMID 14702039, PMID 17974005

Pathway: De Novo Triacylglycerol Biosynthesis TG(20:3(8Z,11Z,14Z)/22:2(13Z,16Z)/22:4(7Z,10Z,13Z,16Z)) (SMP0035193, PW036095)